Fructose and mannose metabolism in Turicimonas muris (metagenomic species pangenome msp_0618)
Subsystem of Gut microbiome atlas model msp_0618, a genome-scale metabolic model of Turicimonas muris (metagenomic species pangenome msp_0618). It holds 5 reactions.
The model file names no subsystems; reactions are grouped by the subsystem or pathway that their identifiers have in BiGG, VMH, KEGG or MetaCyc, so a group may be only a fragment of its pathway.

1. alpha-D-Glucose:NADP+ 1-oxidoreductase (rxn01310), EC 1.1.1.21
   NADPH + D-Glucose + H+ → NADP + Sorbitol  (cytosol)

2. D-Glucitol:NAD+ 2-oxidoreductase (rxn00634), EC 1.1.1.14, 1.1.1.15
   NAD + Sorbitol ⇌ NADH + H+ + D-Fructose  (cytosol)

3. D-Mannose 6-phosphate 1,6-phosphomutase (rxn01329), EC 5.4.2.8
   D-mannose-6-phosphate ⇌ D-Mannose1-phosphate  (cytosol)

4. L-Fuculose-1-phosphate lactaldehyde-lyase (rxn01620), EC 4.1.2.17
   L-Fuculose1-phosphate ⇌ Glycerone-phosphate + L-Lactaldehyde  (cytosol)

5. D-Fructose 1-phosphate D-glyceraldehyde-3-phosphate-lyase (rxn01870), EC 4.1.2.13
   D-fructose-1-phosphate → Glycerone-phosphate + D-Glyceraldehyde  (cytosol)